One subsystem of AGORA2 Escherichia coli MP021017 9, a genome-scale metabolic model of Escherichia coli MP021017 9, version 2.01: 20 reactions and 17 genes.

1. 1-deoxy-D-xylulose 5-phosphate synthase, EC 4.1.3.37
   Glyceraldehyde 3-phosphate + H+ + Pyruvate -> CO2 + 1-deoxy-D-xylulose 5-phosphate  (cytosol)
   Genes: 1116063.3.477.peg

2. 1-deoxy-D-xylulose reductoisomerase, reversible, EC 1.1.1.267
   1-deoxy-D-xylulose 5-phosphate + H+ + NADPH <-> 2-C-methyl-D-erythritol 4-phosphate + NADP+  (cytosol)
   Genes: ECMP0210179_RS01385 or WP_001471002.1

3. 2-C-methyl-D-erythritol 4-phosphate cytidylyltransferase, EC 2.7.7.60
   2-C-methyl-D-erythritol 4-phosphate + CTP + H+ -> 4-(cytidine 5-diphospho)-2-C-methyl-D-erythritol + Diphosphate  (cytosol)
   Genes: ECMP0210179_RS15525 or WP_000246138.1

4. 4-(cytidine 5-diphospho)-2-C-methyl-D-erythritol kinase, EC 2.7.1.148
   4-(cytidine 5-diphospho)-2-C-methyl-D-erythritol + ATP -> 2-phospho-4-(cytidine 5-diphospho)-2-C-methyl-D-erythritol + ADP + H+  (cytosol)
   Genes: ECMP0210179_RS06375

5. 2-C-methyl-D-erythritol 2,4-cyclodiphosphate synthase, EC 4.6.1.12
   2-phospho-4-(cytidine 5-diphospho)-2-C-methyl-D-erythritol -> 2-C-methyl-D-erythritol 2,4-cyclodiphosphate + CMP  (cytosol)
   Genes: WP_001219242.1 or ECMP0210179_RS15520

6. 2C-methyl-D-erythritol 2,4 cyclodiphosphate dehydratase, EC 1.17.7.1
   2-C-methyl-D-erythritol 2,4-cyclodiphosphate + NADH -> 1-hydroxy-2-methyl-2-(E)-butenyl 4-diphosphate + H2O + NAD+  (cytosol)
   Genes: ECMP0210179_RS13990

7. 1-hydroxy-2-methyl-2-(E)-butenyl 4-diphosphate reductase (dmpp), EC 1.17.1.2
   1-hydroxy-2-methyl-2-(E)-butenyl 4-diphosphate + H+ + NADH -> Dimethylallyl diphosphate + H2O + NAD+  (cytosol)
   Genes: ECMP0210179_RS00645 or WP_001166395.1

8. Dimethylallyl-diphosphate:aspulvinone-E dimethylallyltransferase
   Aspulvinone E + 2 Dimethylallyl diphosphate <-> Aspulvinone H + 2 Diphosphate  (cytosol)
   Genes: ECMP0210179_RS22720

9. 4-hydroxy-3-methylbut-2-enyl diphosphate reductase (NADP), reversible, EC 1.17.1.2
   1-hydroxy-2-methyl-2-(E)-butenyl 4-diphosphate + H+ + NADPH <-> Dimethylallyl diphosphate + H2O + NADP+  (cytosol)
   Genes: WP_001166395.1 or ECMP0210179_RS00645

10. dimethylallyl-diphosphate:leachianone-G 2-dimethylallyltransferase
   Dimethylallyl diphosphate + Leachianone G <-> Diphosphate + Sophoraflavanone G  (cytosol)
   Genes: ECMP0210179_RS23625

11. dimethylallyl-diphosphate:naringenin 8-dimethylallyltransferase
   Dimethylallyl diphosphate + Naringenin <-> Flavaprenin + Diphosphate  (cytosol)
   Genes: WP_001411965.1 or ECMP0210179_RS22085

12. 1-hydroxy-2-methyl-2-(E)-butenyl 4-diphosphate reductase (ipdp), EC 1.17.1.2
   1-hydroxy-2-methyl-2-(E)-butenyl 4-diphosphate + H+ + NADH -> H2O + Isopentenyl diphosphate + NAD+  (cytosol)
   Genes: WP_001166395.1 or ECMP0210179_RS00645

13. geranylgeranyltranstransferase, EC 2.5.1.81
   2-trans,6-trans,10-trans-geranylgeranyl diphosphate(3-) + Isopentenyl diphosphate -> all-trans-Pentaprenyl diphosphate + Diphosphate  (cytosol)
   Genes: ECMP0210179_RS18105

14. trans-pentaprenyltranstransferase, EC 2.5.1.90
   Isopentenyl diphosphate + all-trans-Pentaprenyl diphosphate -> all-trans-Hexaprenyl diphosphate + Diphosphate  (cytosol)
   Genes: ECMP0210179_RS18105

15. trans-hexaprenyltranstransferase, EC 2.5.1.30
   all-trans-Hexaprenyl diphosphate + Isopentenyl diphosphate -> all-trans-Heptaprenyl diphosphate + Diphosphate  (cytosol)
   Genes: ECMP0210179_RS18105

16. all-trans-Heptaprenyltransferase, EC 2.5.1.90
   all-trans-Heptaprenyl diphosphate + Isopentenyl diphosphate -> all-trans-Octaprenyl diphosphate + Diphosphate  (cytosol)
   Genes: ECMP0210179_RS18105

17. prenyl transferase, EC 2.5.1.30
   Farnesyl diphosphate + 4 Isopentenyl diphosphate -> all-trans-Heptaprenyl diphosphate + 4 Diphosphate  (cytosol)

18. isopentenyl-diphosphateNAD(P)+ oxidoreductase, EC 1.17.1.2
   1-hydroxy-2-methyl-2-(E)-butenyl 4-diphosphate + H+ + NADPH -> H2O + Isopentenyl diphosphate + NADP+  (cytosol)
   Genes: ECMP0210179_RS00645 or WP_001166395.1

19. S-prenyl-L-cysteine:oxygen oxidoreductase
   H2O + O2 + Prenyl-L-cysteine -> L-cysteine + Hydrogen peroxide + Prenal  (cytosol)
   Genes: WP_001685838.1

20. solanesyl-diphosphate:4-hydroxybenzoate nonaprenyltransferase
   4-hydroxybenzoate + all-trans-Nonaprenyl diphosphate; solanesyl diphosphate <-> Nonaprenyl-4-hydroxybenzoate + Diphosphate  (cytosol)
   Genes: ECMP0210179_RS22720

Subsystem: Terpenoid backbone biosynthesis